One subsystem of NT5042 (franciscozorrilla/melanie_screen_GEMs), a genome-scale metabolic model of an organism or community that the file does not name: 5 reactions and 2 genes.
The model file names no subsystems; reactions are grouped by the subsystem or pathway that their identifiers have in BiGG, VMH, KEGG or MetaCyc, so a group may be only a fragment of its pathway.

1. Catechol 1,2-dioxygenase;, EC 1.13.11.1
   O2 + Catechol -> 2 H+ + Cis,cis-Muconate  (cytosol)

2. Muconate cycloisomerase, EC 5.5.1.1
   H+ + Cis,cis-Muconate <-> Mucolactone  (cytosol)
   Genes: NC_014334_2_442

3. Mucolactone isomerase, EC 5.3.3.4
   Mucolactone <-> 5-Oxo-4,5-dihydrofuran-2-acetate  (cytosol)

4. 3-oxoadipate enol-lactone hydrolase, EC 3.1.1.24
   H2O + 5-Oxo-4,5-dihydrofuran-2-acetate -> H+ + 3-Oxoadipate  (cytosol)
   Genes: NC_014334_2_364

5. 3-oxoadipate CoA-transferase, EC 2.8.3.6
   Succinyl-CoA + 3-Oxoadipate -> 3-Oxoadipyl-CoA + Succinate  (cytosol)

Subsystem: Aromatic Compounds Degradation, B Ketoadipate pathway